# Cardiolipin Biosynthesis CL(18:0/18:1(11Z)/22:5(7Z,10Z,13Z,16Z,19Z)/18:0) (SMP0078341, PW079357)

Organism: Bos taurus
Category: Metabolic

## Summary
Cardiolipin (CL) is an important component of the inner mitochondrial membrane where it constitutes about 20% of the total lipid composition. It is essential for the optimal function of numerous enzymes that are involved in mitochondrial energy metabolism. (Wikipedia) Cardiolipin biosynthesis occurs mainly in the mitochondria, but there also exists an alternative synthesis route for CDP-diacylglycerol that takes place in the endoplasmic reticulum. This second route may supplement this pathway. All membrane-localized enzymes are coloured dark green in the image. First, dihydroxyacetone phosphate (or glycerone phosphate) from glycolysis is used by the cytosolic enzyme glycerol-3-phosphate dehydrogenase [NAD(+)] to synthesize sn-glycerol 3-phosphate. Second, the mitochondrial outer membrane enzyme glycerol-3-phosphate acyltransferase esterifies an acyl-group to the sn-1 position of sn-glycerol 3-phosphate to form 1-acyl-sn-glycerol 3-phosphate (lysophosphatidic acid or LPA). Third, the enzyme 1-acyl-sn-glycerol-3-phosphate acyltransferase converts LPA into phosphatidic acid (PA or 1,2-diacyl-sn-glycerol 3-phosphate) by esterifying an acyl-group to the sn-2 position of the glycerol backbone. PA is then transferred to the inner mitochondrial membrane to continue cardiolipin synthesis. Fourth, magnesium-dependent phosphatidate cytidylyltransferase catalyzes the conversion of PA into CDP-diacylglycerol. Fifth, CDP-diacylglycerol--glycerol-3-phosphate 3-phosphatidyltransferase synthesizes phosphatidylglycerophosphate (PGP). Sixth, phosphatidylglycerophosphatase and protein-tyrosine phosphatase dephosphorylates PGP to form phosphatidylglycerol (PG). Last, cardiolipin synthase catalyzes the synthesis of cardiolipin by transferring a phosphatidyl group from a second CDP-diacylglycerol to PG. It requires a divalent metal cation cofactor.

## Reactions and transport
1. NADH + Dihydroxyacetone phosphate + Hydrogen Ion => NAD + Glycerol 3-phosphate; catalysed by Glycerol-3-phosphate dehydrogenase [NAD(+)], cytoplasmic (GPD1)
2. Stearoyl-CoA + Glycerol 3-phosphate => Coenzyme A + LPA(18:0/0:0); catalysed by Dihydroxyacetone phosphate acyltransferase (GNPAT)
3. LPA(18:0/0:0) + cis-Vaccenoyl-CoA => Coenzyme A + PA(18:0/18:1(11Z)); catalysed by 1-acyl-sn-glycerol-3-phosphate acyltransferase delta (AGPAT4)
4. Transport: PA(18:0/18:1(11Z)) [Mitochondrial Outer Membrane] => PA(18:0/18:1(11Z)) [Mitochondrial Inner Membrane]
5. Cytidine triphosphate + PA(18:0/18:1(11Z)) => CDP-DG(18:0/18:1(11Z)) + Pyrophosphate; catalysed by Phosphatidate cytidylyltransferase 2 (CDS2); EC 2.7.7.41
6. CDP-DG(18:0/18:1(11Z)) + Glycerol 3-phosphate => Cytidine monophosphate + PGP(18:0/18:1(11Z)); catalysed by CDP-diacylglycerol--glycerol-3-phosphate 3-phosphatidyltransferase, mitochondrial (PGS1); EC 2.7.8.5
7. Water + PGP(18:0/18:1(11Z)) => PG(18:0/18:1(11Z)) + Phosphate; catalysed by Protein tyrosine phosphatase, mitochondrial 1 (PTPMT1)
8. CDP-DG(22:5(7Z,10Z,13Z,16Z,19Z)/18:0) + PG(18:0/18:1(11Z)) => Cytidine monophosphate + CL(18:0/18:1(11Z)/22:5(7Z,10Z,13Z,16Z,19Z)/18:0); catalysed by CRLS1 protein (CRLS1)

## Linked pathways
Glycolysis via Dihydroxyacetone phosphate

## Proteins
Glycerol-3-phosphate dehydrogenase [NAD(+)], cytoplasmic (GPD1, Q5EA88); Phosphatidate cytidylyltransferase 2 (CDS2, A0JNC1); Dihydroxyacetone phosphate acyltransferase (GNPAT, A4IF87); CDP-diacylglycerol--glycerol-3-phosphate 3-phosphatidyltransferase, mitochondrial (PGS1, Q2KJ28); CRLS1 protein (CRLS1, A5PJS7); Protein tyrosine phosphatase, mitochondrial 1 (PTPMT1, Q2NKZ7); 1-acyl-sn-glycerol-3-phosphate acyltransferase delta (AGPAT4, Q5E9R2)

## Metabolites
CDP-DG(18:0/18:1(11Z)); CDP-DG(22:5(7Z,10Z,13Z,16Z,19Z)/18:0); CL(18:0/18:1(11Z)/22:5(7Z,10Z,13Z,16Z,19Z)/18:0); Coenzyme A; Cytidine monophosphate; Cytidine triphosphate; Dihydroxyacetone phosphate; Glycerol 3-phosphate; Hydrogen Ion; LPA(18:0/0:0); NAD; NADH; PA(18:0/18:1(11Z)); PG(18:0/18:1(11Z)); PGP(18:0/18:1(11Z)); Phosphate; Pyrophosphate; Stearoyl-CoA; Water; cis-Vaccenoyl-CoA